Propanoate metabolism in an organism or community that the file does not name
Subsystem of Methylibium_0 (cgj-tang/MAMBO_MCMC_run), a genome-scale metabolic model of an organism or community that the file does not name. It holds 4 reactions and 4 genes.
The model file names no subsystems; reactions are grouped by the subsystem or pathway that their identifiers have in BiGG, VMH, KEGG or MetaCyc, so a group may be only a fragment of its pathway.

reaction | equation | compartment | EC | gene rule | PMID
(2S,3R)-3-Hydroxybutane-1,2,3-tricarboxylate hydro-lyase | Methylisocitrate <-> H2O + cis-2-Methylaconitate | cytosol_0 | 4.2.1.99 | (kb|g.1421.peg.71) or (kb|g.1421.peg.721) | -
Propinol adenylate:CoA ligase (AMP-forming) | CoA + Propionyladenylate -> AMP + Propionyl-CoA | cytosol_0 | 6.2.1.1, 6.2.1.17 | (kb|g.1421.peg.2813) or (kb|g.1421.peg.384) | -
Propanoate:CoA ligase (ADP-forming) | ATP + CoA + Propionate <-> ADP + Phosphate + Propionyl-CoA | cytosol_0 | 6.2.1.13 | unknown gene and ((kb|g.1421.peg.2813) or (kb|g.1421.peg.384)) | -
Propanoate:CoA ligase (AMP-forming) | PPi + Propionyladenylate -> ATP + H+ + Propionate | cytosol_0 | 6.2.1.1, 6.2.1.17 | (kb|g.1421.peg.2813) or (kb|g.1421.peg.384) | -